Organism: Bos taurus
Category: Metabolic

Summary
A triglyceride (TG, triacylglycerol, TAG, or triacylglyceride) is an ester derived from glycerol and three fatty acids. Triglycerides are the main constituents of body fat in humans and other animals, as well as vegetable fat. They are also present in the blood to enable the bidirectional transference of adipose fat and blood glucose from the liver, and are a major component of human skin oils (Wikipedia). De novo biosynthesis of triglycerides is also known as the phosphatidic acid pathway, and it is mainly associated with the liver and adipose tissue. All membrane-localized enzymes are coloured dark green in the image. First, dihydroxyacetone phosphate (or glycerone phosphate) from glycolysis is used by the cytosolic enzyme glycerol-3-phosphate dehydrogenase [NAD(+)] to synthesize sn-glycerol 3-phosphate. Second, the mitochondrial outer membrane enzyme glycerol-3-phosphate acyltransferase esterifies an acyl-group to the sn-1 position of sn-glycerol 3-phosphate to form 1-acyl-sn-glycerol 3-phosphate (lysophosphatidic acid or LPA). The next three steps are localized to the endoplasmic reticulum membrane. The enzyme 1-acyl-sn-glycerol-3-phosphate acyltransferase converts LPA into phosphatidic acid (1,2-diacyl-sn-glycerol 3-phosphate) by esterifying an acyl-group to the sn-2 position of the glycerol backbone. Next, magnesium-dependent phosphatidate phosphatase catalyzes the conversion of phosphatidic acid into diacylglycerol. Last, the enzyme diacylglycerol O-acyltransferase synthesizes triacylglycerol from diacylglycerol and a fatty acyl-CoA.

Proteins
Glycerol-3-phosphate dehydrogenase [NAD(+)], cytoplasmic (GPD1, Q5EA88); Dihydroxyacetone phosphate acyltransferase (GNPAT, A4IF87); Lipin 1 (LPIN1, E1BPE8); Diacylglycerol O-acyltransferase 1 (DGAT1, Q8MK44); 1-acyl-sn-glycerol-3-phosphate acyltransferase alpha (AGPAT1, Q95JH2)

Metabolites
Coenzyme A; DG(18:3(6Z,9Z,12Z)/18:3(6Z,9Z,12Z)/0:0); Dihydroxyacetone phosphate; Eicosapentaenoyl-CoA; Glycerol 3-phosphate; Hydrogen Ion; LPA(18:3(6Z,9Z,12Z)/0:0); NAD; NADH; PA(18:3(6Z,9Z,12Z)/18:3(6Z,9Z,12Z)); Phosphate; TG(18:3(6Z,9Z,12Z)/18:3(6Z,9Z,12Z)/20:5(5Z,8Z,11Z,14Z,17Z)); Water; gamma-Linolenoyl-CoA

Steps
1. NADH + Dihydroxyacetone phosphate + Hydrogen Ion => NAD + Glycerol 3-phosphate; catalysed by Glycerol-3-phosphate dehydrogenase [NAD(+)], cytoplasmic (GPD1)
2. gamma-Linolenoyl-CoA + Glycerol 3-phosphate => Coenzyme A + LPA(18:3(6Z,9Z,12Z)/0:0); catalysed by Dihydroxyacetone phosphate acyltransferase (GNPAT)
3. Transport: LPA(18:3(6Z,9Z,12Z)/0:0) [Mitochondrial Outer Membrane] => LPA(18:3(6Z,9Z,12Z)/0:0) [Endoplasmic Reticulum Membrane]
4. LPA(18:3(6Z,9Z,12Z)/0:0) + gamma-Linolenoyl-CoA => Coenzyme A + PA(18:3(6Z,9Z,12Z)/18:3(6Z,9Z,12Z)); catalysed by 1-acyl-sn-glycerol-3-phosphate acyltransferase alpha (AGPAT1)
5. Water + PA(18:3(6Z,9Z,12Z)/18:3(6Z,9Z,12Z)) => DG(18:3(6Z,9Z,12Z)/18:3(6Z,9Z,12Z)/0:0) + Phosphate; catalysed by Lipin 1 (LPIN1)
6. Eicosapentaenoyl-CoA + DG(18:3(6Z,9Z,12Z)/18:3(6Z,9Z,12Z)/0:0) => Coenzyme A + TG(18:3(6Z,9Z,12Z)/18:3(6Z,9Z,12Z)/20:5(5Z,8Z,11Z,14Z,17Z)); catalysed by Diacylglycerol O-acyltransferase 1 (DGAT1)

Linked pathways
Glycolysis via Dihydroxyacetone phosphate

Pathway: De Novo Triacylglycerol Biosynthesis TG(18:3(6Z,9Z,12Z)/18:3(6Z,9Z,12Z)/20:5(5Z,8Z,11Z,14Z,17Z)) (SMP0075621, PW076637)